One subsystem of AGORA2 Streptococcus agalactiae GD201008 001, a genome-scale metabolic model of Streptococcus agalactiae GD201008 001, version 2.01: 3 reactions and 6 genes.

reaction | equation | compartment | EC | gene rule | PMID
Glycodeoxycholate hydrolysis by bile salt hydrolase (EC 3.5.1.24) | Glycodeoxycholic Acid + Water -> deoxycholic acid + Glycine + proton | extracellular space | - | WP_000143479.1 or QOR44_RS00735 or WP_001254339.1 or A964_RS06155 or WP_000842266.1 | -
rxn03289 | 3alpha,7alpha,12alpha,24-Tetrahydroxy-5beta-cholestanoyl-CoA + Nicotinamide adenine dinucleotide <-> 3alpha,7alpha,12alpha-trihydroxy-24-oxo-5beta-cholestan-26-oyl-CoA(4-) + proton + Nicotinamide adenine dinucleotide - reduced | cytosol | - | A964_RS08120 | -
Taurodeoxycholate hydrolysis by bile salt hydrolase (EC 3.5.1.24) | Water + Taurodeoxycholic acid -> deoxycholic acid + Taurine | extracellular space | - | A964_RS06155 or WP_000842266.1 or WP_001254339.1 or WP_000143479.1 or QOR44_RS00735 | -

Genes: WP_000143479.1, QOR44_RS00735, WP_001254339.1, A964_RS06155, WP_000842266.1, A964_RS08120

Subsystem: Bile acid metabolism